# Cardiolipin Biosynthesis CL(15:0/a-17:0/a-17:0/21:0) (SMP0222710)

Organism: Homo sapiens
Category: Metabolite Pathway / Metabolic

## Description
Cardiolipin (CL) is an important component of the inner mitochondrial membrane where it constitutes about 20% of the total lipid composition. It is essential for the optimal function of numerous enzymes that are involved in mitochondrial energy metabolism (Wikipedia). Cardiolipin biosynthesis occurs mainly in the mitochondria, but there also exists an alternative synthesis route for CDP-diacylglycerol that takes place in the endoplasmic reticulum. This second route may supplement this pathway. All membrane-localized enzymes are coloured dark green in the image. First, dihydroxyacetone phosphate (or glycerone phosphate) from glycolysis is used by the cytosolic enzyme glycerol-3-phosphate dehydrogenase [NAD(+)] to synthesize sn-glycerol 3-phosphate. Second, the mitochondrial outer membrane enzyme glycerol-3-phosphate acyltransferase esterifies an acyl-group to the sn-1 position of sn-glycerol 3-phosphate to form 1-acyl-sn-glycerol 3-phosphate (lysophosphatidic acid or LPA). Third, the enzyme 1-acyl-sn-glycerol-3-phosphate acyltransferase converts LPA into phosphatidic acid (PA or 1,2-diacyl-sn-glycerol 3-phosphate) by esterifying an acyl-group to the sn-2 position of the glycerol backbone. PA is then transferred to the inner mitochondrial membrane to continue cardiolipin synthesis. Fourth, magnesium-dependent phosphatidate cytidylyltransferase catalyzes the conversion of PA into CDP-diacylglycerol. Fifth, CDP-diacylglycerol--glycerol-3-phosphate 3-phosphatidyltransferase synthesizes phosphatidylglycerophosphate (PGP). Sixth, phosphatidylglycerophosphatase and protein-tyrosine phosphatase dephosphorylates PGP to form phosphatidylglycerol (PG). Last, cardiolipin synthase catalyzes the synthesis of cardiolipin by transferring a phosphatidyl group from a second CDP-diacylglycerol to PG. It requires a divalent metal cation cofactor.

## Reactions among these elements
1. Dihydroxyacetone phosphate + NADH => Glycerol 3-phosphate + NAD; catalyst: Glycerol-3-phosphate dehydrogenase [NAD(+)], cytoplasmic (GPD1)
2. CDP-DG(15:0/15:0) + Glycerol 3-phosphate => PGP(15:0/15:0) + Cytidine monophosphate; catalyst: CDP-diacylglycerol--glycerol-3-phosphate 3-phosphatidyltransferase, mitochondrial

## Proteins
Glycerol-3-phosphate dehydrogenase [NAD(+)], cytoplasmic (GPD1, P21695); 1-Acyl-sn-glycerol-3-phosphate acyltransferase epsilon (AGPAT5, Q9NUQ2); Phosphatidate cytidylyltransferase 2 (CDS2, O95674); CDP-diacylglycerol--glycerol-3-phosphate 3-phosphatidyltransferase, mitochondrial (PGS1, Q32NB8); Phosphatidylglycerophosphatase and protein-tyrosine phosphatase 1 (PTPMT1, Q8WUK0); Cardiolipin synthase (CRLS1, Q9UJA2); Glycerol-3-phosphate acyltransferase

## Genes in the diagram
GPAM

## Metabolites
CDP-DG(15:0/15:0); Coenzyme A; Cytidine monophosphate; Cytidine triphosphate; Dihydroxyacetone phosphate; Glycerol 3-phosphate; Hydrogen Ion; LysoPA(15:0/0:0); NAD; NADH; Oleoyl-CoA; PA(15:0/15:0); PG(16:0/16:0); PGP(15:0/15:0); Phosphate; Pyrophosphate; Tetradecanoyl-CoA ; Water

## References
PMID 16678169, PMID 21173190, PMID 22409430, PMID 16460752, PMID 24549054, PMID 7772607, PMID 14702039, PMID 17974005